One subsystem of E. coli iJR904 (bioasp/meneco-pp), a genome-scale metabolic model of an organism or community that the file does not name: 8 reactions.
The model file names no subsystems; reactions are grouped by the subsystem or pathway that their identifiers have in BiGG, VMH, KEGG or MetaCyc, so a group may be only a fragment of its pathway.

- cyst-L + H2O => Pyruvate + hcys-L + Ammonium in the cytosol. Cystathionine b-lyase (EC 4.4.1.8), no gene assigned.
- hom-L + Succinyl-CoA => O-Succinyl-L-homoserine + Coenzyme A in the cytosol. Homoserine O-succinyltransferase (EC 2.3.1.46), no gene assigned.
- metsox-R-L + Reduced thioredoxin => H2O + Oxidized thioredoxin + met-L in the cytosol. L-methionine-R-sulfoxide reductase (EC 1.8.4.14), no gene assigned.
- ATP C10H12N5O13P3 + H2O + met-L => Diphosphate + Phosphate + S-Adenosyl-L-methionine in the cytosol. Methionine adenosyltransferase (EC 2.5.1.6), no gene assigned.
- Hydrogen peroxide + met-L => metsox-S-L + H2O in the cytosol. Methionine oxidation (spontaneous), no gene assigned.
- S-Ribosyl-L-homocysteine => 4,5-dihydroxy-2,3-pentanedione + hcys-L in the cytosol. S-ribosylhomocysteine cleavage enzyme (EC 4.4.1.21), no gene assigned.
- 4,5-dihydroxy-2,3-pentanedione => (2R,4S)-2-methyl-2,4-dihydroxydihydrofuran-3-one in the cytosol. 4,5-dihydroxy-2,3-pentanedione cyclization (spontaneous), no gene assigned.
- H2O + (2R,4S)-2-methyl-2,4-dihydroxydihydrofuran-3-one => (2R,4S)-2-methyl-2,3,3,4-tetrahydroxytetrahydrofuran in the cytosol. (2R,4S)-2-methyl-2,3,3,4-tetrahydroxytetrahydrofuran synthesis (spontaneous), no gene assigned.

Subsystem: Methionine Metabolism